AGORA2 Lactobacillus fermentum CECT 5716: Biotin metabolism
Organism: Lactobacillus fermentum CECT 5716
3 reactions and 5 genes.
Reactions are grouped by the subsystem they have in other AGORA2 strains.

1. Biotin-amide amidohydrolase (BAAH)
   Biotin amide + Water <=> Biotin + Ammonium  (cytoplasm)
   Genes: LC40_RS05860

2. biotin-carboxyl-carrier-protein:carbon-dioxide ligase (ADP-forming) (BTNCLi)
   Holocarboxylase (biotin covalent bound to Lys residue of apoC) + ATP + Bicarbonate => ADP + Carboxybiotin-carboxyl-carrier protein + proton + hydrogenphosphate  (cytoplasm)
   Genes: (unknown gene and (LC40_RS01850 or LC40_RS09205) and unknown gene and LC40_RS01880) or WP_041812563.1

3. Biotinidase (Biotin) (BTND1), EC 3.5.1.12
   Biocytin + Water => Biotin + L-lysine  (cytoplasm)
   Genes: LC40_RS05860